Anaplerotic Reactions in Rubeoparvulum massiliense mt6
Subsystem of EMBL GEMs Rubeoparvulum massiliense mt6, a genome-scale metabolic model of Rubeoparvulum massiliense mt6. It holds 5 reactions and 5 genes.
The model file names no subsystems; reactions are grouped by the subsystem or pathway that their identifiers have in BiGG, VMH, KEGG or MetaCyc, so a group may be only a fragment of its pathway.

- L-Malate + NAD+ => CO2 + NADH + Pyruvate in the cytosol. Malic enzyme (NAD) (EC 1.1.1.39), encoded by WP_048600611.1.
- L-Malate + NADP+ => CO2 + NADPH + Pyruvate in the cytosol. Malic enzyme (NADP) (EC 1.1.1.40), encoded by WP_048600611.1.
- H2O + Diphosphate => H+ + 2 Phosphate in the cytosol. Inorganic diphosphatase (EC 3.6.1.1), encoded by WP_048600615.1 or WP_048602019.1 or WP_048602670.1.
- H2O + Inorganic triphosphate => H+ + Phosphate + Diphosphate in the cytosol. Inorganic triphosphatase (EC 3.6.1.25), encoded by WP_048602670.1.
- ATP + Oxaloacetate => ADP + CO2 + Phosphoenolpyruvate in the cytosol. Phosphoenolpyruvate carboxykinase (EC 4.1.1.49), encoded by WP_048601224.1.